sucrose biosynthesis III in an organism or community that the file does not name
Subsystem of filtered-Reactions.tbl (DriesClose/Validation-PaRMMoSaHN), a genome-scale metabolic model of an organism or community that the file does not name. It holds 4 reactions and 1 gene.

1. D-glucose-6-phosphate aldose-ketose-isomerase (rxn00558_c0), EC 5.3.1.9
   D-glucose-6-phosphate <-> D-fructose-6-phosphate  (cytosol)
   Genes: BCPNCO_13750

2. beta-D-Glucose 6-phosphate ketol-isomerase (rxn02380_c0), EC 5.3.1.9
   beta-D-Glucose 6-phosphate <-> D-fructose-6-phosphate  (cytosol)
   Genes: BCPNCO_13750

3. alpha-D-Glucose 6-phosphate ketol-isomerase (rxn01977_c0), EC 5.3.1.9
   D-glucose-6-phosphate <-> beta-D-Glucose 6-phosphate  (cytosol)
   Genes: BCPNCO_13750

4. alpha-D-Glucose 6-phosphate ketol-isomerase (rxn15364_c0), EC 5.3.1.9
   6-O-phosphonato-alpha-D-glucopyranose <-> 6-O-phosphonato-beta-D-fructofuranose  (cytosol)
   Genes: BCPNCO_13750